FNEF8-bin_7 (celawson87/reverseEcology): Reactions with no subsystem (part 2 of 2)
Organism: an organism or community that the file does not name
230 reactions and 146 genes.

120. 13-methyl-trans-tetra-dec-2-enoyl-ACP:NAD+ oxidoreductase (A-specific), EC 1.3.1.0
   NADH + H+ + 13-methyl-trans-tetra-dec-2-enoyl-ACP → NAD + 13-methyl-tetra-decanoyl-ACP  (cytosol)
   Genes: FNEF8-bin_7_CDS_3132

121. 13-methyl-tetra-decanoyl-ACP:malonyl-[acyl-carrier-protein] C-acyltransferase (decarboxylating), EC 2.3.1.0
   H+ + Malonyl-acyl-carrierprotein- + 13-methyl-tetra-decanoyl-ACP → CO2 + ACP + 15-methyl-3-oxo-hexa-decanoyl-ACP  (cytosol)
   Genes: FNEF8-bin_7_CDS_3025

122. 15-methyl-3-oxo-hexa-decanoyl-ACP:NADP+ oxidoreductase, EC 1.1.1.0
   NADPH + H+ + 15-methyl-3-oxo-hexa-decanoyl-ACP ⇌ NADP + 15-methyl-3-hydroxy-hexa-decanoyl-ACP  (cytosol)
   Genes: FNEF8-bin_7_CDS_3980 or FNEF8-bin_7_CDS_2611 or FNEF8-bin_7_CDS_2691 or FNEF8-bin_7_CDS_2454 or FNEF8-bin_7_CDS_3064 or FNEF8-bin_7_CDS_3131

123. sn-glycerol 3-phosphate:ubiquinone oxidoreductase, EC 1.1.5.3
   Glycerol-3-phosphate + Q ⇌ Glycerone-phosphate + QH2  (cytosol)
   Genes: FNEF8-bin_7_CDS_2845 or FNEF8-bin_7_CDS_2806

124. sn-glycerol 3-phosphate:quinone oxidoreductase, EC 1.1.5.3
   Glycerol-3-phosphate + Chinone ⇌ Glycerone-phosphate + Quinol  (cytosol)
   Genes: FNEF8-bin_7_CDS_2806 or FNEF8-bin_7_CDS_2845

125. Undecaprenyl-diphospho-N-acetylmuramoyl-(N-acetylglucosamine)-, EC 6.3.1.2
   ATP + NH3 + Undecaprenyl-diphospho-N-acetylmuramoyl-(N-acetylglucosamine)-L-alanyl-D-glutamyl-L-lysyl-D-alanyl-D-alanine → ADP + Phosphate + H+ + Undecaprenyl-diphospho-N-acetylmuramoyl-(N-acetylglucosamine)-L-alanyl-D-glutaminyl-L-lysyl-D-alanyl-D-alanine  (cytosol)
   Genes: FNEF8-bin_7_CDS_2177 or FNEF8-bin_7_CDS_2744

126. myo Inositol 1 phosphate synthase
   Inositol 1-phosphate ⇌ D-glucose-6-phosphate  (cytosol)
   Genes: FNEF8-bin_7_CDS_2733

127. Acetyl-CoA:carbon-dioxide ligase (ADP-forming), EC 6.4.1.2
   Acetyl-CoA + Carboxybiotin-carboxyl-carrier protein → Malonyl-CoA + Holo-[carboxylase]  (cytosol)
   Genes: FNEF8-bin_7_CDS_2285 and FNEF8-bin_7_CDS_2285

128. Malonyl-CoA:anthranilate N-malonyltransferase, EC 2.3.1.113
   Malonyl-CoA + Anthranilate ⇌ CoA + N-Malonylanthranilate  (cytosol)
   Genes: FNEF8-bin_7_CDS_2292

129. 10-methyl-trans-undec-2-enoyl-ACP:NAD+ oxidoreductase (A-specific), EC 1.3.1.0
   NADH + H+ + 10-methyl-trans-undec-2-enoyl-ACP → NAD + 10-methyl-undecanoyl-ACP  (cytosol)
   Genes: FNEF8-bin_7_CDS_3132

130. 10-methyl-undecanoyl-ACP:malonyl-[acyl-carrier-protein] C-acyltransferase (decarboxylating), EC 2.3.1.0
   H+ + Malonyl-acyl-carrierprotein- + 10-methyl-undecanoyl-ACP → CO2 + ACP + 12-methyl-3-oxo-tridecanoyl-ACP  (cytosol)
   Genes: FNEF8-bin_7_CDS_3025

131. 12-methyl-3-oxo-tridecanoyl-ACP:NADP+ oxidoreductase, EC 1.1.1.0
   NADPH + H+ + 12-methyl-3-oxo-tridecanoyl-ACP ⇌ NADP + 12-methyl-3-hydroxy-tridecanoyl-ACP  (cytosol)
   Genes: FNEF8-bin_7_CDS_3131 or FNEF8-bin_7_CDS_3980 or FNEF8-bin_7_CDS_2611 or FNEF8-bin_7_CDS_2691 or FNEF8-bin_7_CDS_2454 or FNEF8-bin_7_CDS_3064

132. 6-methyl-trans-hept-2-enoyl-ACP:NAD+ oxidoreductase (A-specific), EC 1.3.1.0
   NADH + H+ + 6-methyl-trans-hept-2-enoyl-ACP → NAD + 6-methyl-heptanoyl-ACP  (cytosol)
   Genes: FNEF8-bin_7_CDS_3132

133. 6-methyl-heptanoyl-ACP:malonyl-[acyl-carrier-protein] C-acyltransferase (decarboxylating), EC 2.3.1.0
   H+ + Malonyl-acyl-carrierprotein- + 6-methyl-heptanoyl-ACP → CO2 + ACP + 8-methyl-3-oxo-nonanoyl-ACP  (cytosol)
   Genes: FNEF8-bin_7_CDS_3025

134. 8-methyl-3-oxo-nonanoyl-ACP:NADP+ oxidoreductase, EC 1.1.1.0
   NADPH + H+ + 8-methyl-3-oxo-nonanoyl-ACP ⇌ NADP + 8-methyl-3-hydroxy-nonanoyl-ACP  (cytosol)
   Genes: FNEF8-bin_7_CDS_3131 or FNEF8-bin_7_CDS_3980 or FNEF8-bin_7_CDS_2611 or FNEF8-bin_7_CDS_2691 or FNEF8-bin_7_CDS_2454 or FNEF8-bin_7_CDS_3064

135. guanylate kinase (GMP:dATP)
   H+ + dATP + GMP ⇌ GDP + dADP  (cytosol)
   Genes: FNEF8-bin_7_CDS_2057

136. rxn03282, EC 1.1.1.1
   NAD + 5beta-Cholestane-3alpha,7alpha,26-triol ⇌ NADH + H+ + 3alpha,7alpha-Dihydroxy-5beta-cholestan-26-al  (cytosol)
   Genes: FNEF8-bin_7_CDS_2586 or FNEF8-bin_7_CDS_3188 or FNEF8-bin_7_CDS_2997 or FNEF8-bin_7_CDS_2449 or FNEF8-bin_7_CDS_3364

137. 3-Phospho-D-erythronate hydro-lyase, EC 4.2.1.11
   3-Phospho-D-erythronate ⇌ H2O + Phosphoenol-4-deoxy-3-tetrulosonate  (cytosol)
   Genes: FNEF8-bin_7_CDS_3509

138. 1-hexadecanoyl-sn-glycerol 3-phosphate O-acyltransferase (n-C16:0), EC 2.3.1.51
   Palmitoyl-ACP + 1-hexadecanoyl-sn-glycerol 3-phosphate → ACP + 1,2-dihexadecanoyl-sn-glycerol 3-phosphate  (cytosol)
   Genes: FNEF8-bin_7_CDS_2181 or FNEF8-bin_7_CDS_2729 or FNEF8-bin_7_CDS_3275 or FNEF8-bin_7_CDS_2740

139. CDP-diacylglycerol synthetase (n-C16:0), EC 2.7.7.41
   CTP + 1,2-dihexadecanoyl-sn-glycerol 3-phosphate ⇌ PPi + H+ + CDP-1,2-dihexadecanoylglycerol  (cytosol)
   Genes: FNEF8-bin_7_CDS_2640

140. Phosphatidylglycerol synthase (n-C16:0), EC 2.7.8.5
   Glycerol-3-phosphate + CDP-1,2-dihexadecanoylglycerol ⇌ CMP + Phosphatidylglycerophosphate dihexadecanoyl  (cytosol)
   Genes: FNEF8-bin_7_CDS_3162 or FNEF8-bin_7_CDS_3389 or FNEF8-bin_7_CDS_2252

141. beta-D-mannoside mannohydrolase, EC 3.2.1.25
   H2O + beta-D-Mannoside ⇌ D-Mannose + ROH  (cytosol)
   Genes: FNEF8-bin_7_CDS_3464

142. Ferrocytochrome-c:oxygen oxidoreductase, EC 1.7.2.1, 1.9.3.1
   O2 + 4 H+ + 4 Cytochrome c2+ ⇌ 2 H2O + 4 Cytochrome c3+  (cytosol)
   Genes: FNEF8-bin_7_CDS_3650 or (FNEF8-bin_7_CDS_3194 or FNEF8-bin_7_CDS_3649) or FNEF8-bin_7_CDS_3642

143. aldehyde dehydrogenase (aminoacetaldehyde, NAD)
   H2O + NAD + Aminoacetaldehyde → NADH + Glycine + 2 H+  (cytosol)
   Genes: FNEF8-bin_7_CDS_3968 or FNEF8-bin_7_CDS_2461 or FNEF8-bin_7_CDS_2776 or FNEF8-bin_7_CDS_2046

144. aminopeptidase, EC 3.4.13.18
   H2O + Ala-Leu → L-Alanine + L-Leucine  (cytosol)
   Genes: FNEF8-bin_7_CDS_2531 or (FNEF8-bin_7_CDS_2295 or FNEF8-bin_7_CDS_3663) or (FNEF8-bin_7_CDS_3712 or FNEF8-bin_7_CDS_3928)

145. Secondary_alcohol:NAD+ oxidoreductase, EC 1.1.1.1
   NAD + Secondary alcohol ⇌ NADH + H+ + Ketone  (cytosol)
   Genes: FNEF8-bin_7_CDS_3188 or FNEF8-bin_7_CDS_2586 or FNEF8-bin_7_CDS_2997 or FNEF8-bin_7_CDS_2449 or FNEF8-bin_7_CDS_3364

146. FACOAL170(anteiso), EC 6.2.1.3
   ATP + CoA + fa12 → PPi + AMP + fa12coa  (cytosol)
   Genes: FNEF8-bin_7_CDS_2725 or FNEF8-bin_7_CDS_3272 or FNEF8-bin_7_CDS_3440

147. Steryl-ester acylhydrolase, EC 3.1.1.13
   H2O + Steryl ester ⇌ Carboxylic acid + H+ + Sterol  (cytosol)
   Genes: FNEF8-bin_7_CDS_3065 or FNEF8-bin_7_CDS_2690

148. aldehyde dehydrogenase (glyoxylate, NAD)
   H2O + NAD + Glyoxalate ⇌ NADH + 2 H+ + Oxalate  (cytosol)
   Genes: FNEF8-bin_7_CDS_2046 or FNEF8-bin_7_CDS_2776 or FNEF8-bin_7_CDS_3968 or FNEF8-bin_7_CDS_2461

149. ATP:anthranilate N-adenylyltransferase, EC 2.7.7.55
   ATP + Anthranilate ⇌ PPi + H+ + N-Adenylylanthranilate  (cytosol)
   Genes: FNEF8-bin_7_CDS_3413

150. 1-tetradec-7-enoyl-sn-glycerol 3-phosphate O-acyltransferase (n-C14:1), EC 2.3.1.51
   Tetradecenoyl-ACP + 1-tetradec-7-enoyl-sn-glycerol 3-phosphate → ACP + 1,2-ditetradec-7-enoyl-sn-glycerol 3-phosphate  (cytosol)
   Genes: FNEF8-bin_7_CDS_2729 or FNEF8-bin_7_CDS_2740 or FNEF8-bin_7_CDS_3275 or FNEF8-bin_7_CDS_2181

151. CDP-diacylglycerol synthetase (n-C14:1), EC 2.7.7.41
   CTP + 1,2-ditetradec-7-enoyl-sn-glycerol 3-phosphate ⇌ PPi + H+ + CDP-1,2-ditetradec-7-enoylglycerol  (cytosol)
   Genes: FNEF8-bin_7_CDS_2640

152. Phosphatidylglycerol synthase (n-C14:1), EC 2.7.8.5
   Glycerol-3-phosphate + CDP-1,2-ditetradec-7-enoylglycerol ⇌ CMP + Phosphatidylglycerophosphate ditetradec-7-enoyl  (cytosol)
   Genes: FNEF8-bin_7_CDS_3389 or FNEF8-bin_7_CDS_2252 or FNEF8-bin_7_CDS_3162

153. fatty-acid--CoA ligase (hexadecenoate), peroxisomal
   ATP + CoA + hexadecenoate → PPi + AMP + Hexadecenoyl-CoA  (cytosol)
   Genes: FNEF8-bin_7_CDS_3440 or FNEF8-bin_7_CDS_3272 or FNEF8-bin_7_CDS_2725

154. UDPglucosamine 4-epimerase, EC 5.1.3.16
   UDP-glucosamine ⇌ UDP-galactosamine  (cytosol)
   Genes: FNEF8-bin_7_CDS_3995 or FNEF8-bin_7_CDS_2071 or FNEF8-bin_7_CDS_3280 or FNEF8-bin_7_CDS_3460 or FNEF8-bin_7_CDS_2566

155. L-lysine:oxygen 6-oxidoreductase (deaminating), EC 1.4.3.20
   H2O + O2 + L-Lysine ⇌ NH3 + H2O2 + 2-Aminoadipate 6-semialdehyde  (cytosol)
   Genes: FNEF8-bin_7_CDS_2282

156. ATP:D-fructose 6-phosphotransferase, EC 2.7.1.1, 2.7.1.4
   ATP + D-Fructose ⇌ ADP + H+ + D-fructose-6-phosphate  (cytosol)
   Genes: FNEF8-bin_7_CDS_2016

157. ADP:D-fructose-6-phosphate 1-phosphotransferase, EC 2.7.1.146
   ADP + D-fructose-6-phosphate ⇌ AMP + 2 H+ + D-fructose-1,6-bisphosphate  (cytosol)
   Genes: FNEF8-bin_7_CDS_3976 or FNEF8-bin_7_CDS_2618 or FNEF8-bin_7_CDS_2064

158. 1-octadec-7-enoyl-sn-glycerol 3-phosphate O-acyltransferase (n-C18:1), EC 2.3.1.51
   Octadecenoyl-ACP + 1-octadec-11-enoyl-sn-glycerol 3-phosphate → ACP + 1,2-dioctadec-11-enoyl-sn-glycerol 3-phosphate  (cytosol)
   Genes: FNEF8-bin_7_CDS_2181 or FNEF8-bin_7_CDS_2729 or FNEF8-bin_7_CDS_3275 or FNEF8-bin_7_CDS_2740

159. CDP-diacylglycerol synthetase (n-C18:1), EC 2.7.7.41
   CTP + 1,2-dioctadec-11-enoyl-sn-glycerol 3-phosphate ⇌ PPi + H+ + CDP-1,2-dioctadec-11-enoylglycerol  (cytosol)
   Genes: FNEF8-bin_7_CDS_2640

160. Phosphatidylglycerol synthase (n-C18:1), EC 2.7.8.5
   Glycerol-3-phosphate + CDP-1,2-dioctadec-11-enoylglycerol ⇌ CMP + Phosphatidylglycerophosphate dioctadec-11-enoyl  (cytosol)
   Genes: FNEF8-bin_7_CDS_3162 or FNEF8-bin_7_CDS_2252 or FNEF8-bin_7_CDS_3389

161. 11-methyl-trans-dodec-2-enoyl-ACP:NAD+ oxidoreductase (A-specific), EC 1.3.1.0
   NADH + H+ + 11-methyl-trans-dodec-2-enoyl-ACP → NAD + 11-methyl-dodecanoyl-ACP  (cytosol)
   Genes: FNEF8-bin_7_CDS_3132

162. 11-methyl-dodecanoyl-ACP:malonyl-[acyl-carrier-protein] C-acyltransferase (decarboxylating), EC 2.3.1.0
   H+ + Malonyl-acyl-carrierprotein- + 11-methyl-dodecanoyl-ACP → CO2 + ACP + 13-methyl-3-oxo-tetra-decanoyl-ACP  (cytosol)
   Genes: FNEF8-bin_7_CDS_3025

163. 13-methyl-3-oxo-tetra-decanoyl-ACP:NADP+ oxidoreductase, EC 1.1.1.0
   NADPH + H+ + 13-methyl-3-oxo-tetra-decanoyl-ACP ⇌ NADP + 13-methyl-3-hydroxy-tetra-decanoyl-ACP  (cytosol)
   Genes: FNEF8-bin_7_CDS_3131 or FNEF8-bin_7_CDS_3064 or FNEF8-bin_7_CDS_2611 or FNEF8-bin_7_CDS_3980 or FNEF8-bin_7_CDS_2691 or FNEF8-bin_7_CDS_2454

164. ATP:erythritol 4-phosphotransferase, EC 2.7.1.27
   ATP + Phycite ⇌ ADP + D-Erythritol 4-phosphate  (cytosol)
   Genes: FNEF8-bin_7_CDS_2844 or FNEF8-bin_7_CDS_2807

165. 3-Oxooctodecanoyl-ACP:malonyl-[acyl-carrier-protein] C-acyltransferase (decarboxylating), EC 2.3.1.0
   H+ + hexadecanoyl-acp + Malonyl-acyl-carrierprotein- → CO2 + ACP + 3-Oxooctodecanoyl-ACP  (cytosol)
   Genes: FNEF8-bin_7_CDS_3025

166. 3-Hydroxyoctodecanoyl-ACP:NADP+ oxidoreductase, EC 1.1.1.0
   NADPH + H+ + 3-Oxooctodecanoyl-ACP ⇌ NADP + 3-Hydroxyoctodecanoyl-ACP  (cytosol)
   Genes: FNEF8-bin_7_CDS_3064 or FNEF8-bin_7_CDS_2691 or FNEF8-bin_7_CDS_2454 or FNEF8-bin_7_CDS_2611 or FNEF8-bin_7_CDS_3980 or FNEF8-bin_7_CDS_3131

167. isopentadecanoyl-lipoteichoic acid synthesis (n=24), linked, N-acetylglucosamine substituted, EC 2.7.8.-
   24 UDP-N-acetylglucosamine + Isopentadecanoyllipoteichoic acid (n=24), linked, unsubstituted ⇌ 24 UDP + Isopentadecanoyllipoteichoic acid (n=24), linked, N-acetyl-D-glucosamine  (cytosol)
   Genes: FNEF8-bin_7_CDS_3981 or FNEF8-bin_7_CDS_2609 or FNEF8-bin_7_CDS_2068

168. Se-Adenosylselenohomocysteine hydrolase, EC 3.3.1.1
   H2O + Se-Adenosylselenohomocysteine ⇌ Adenosine + Selenohomocysteine  (cytosol)
   Genes: FNEF8-bin_7_CDS_3791

169. 10-methyl-trans-dodec-2-enoyl-ACP:NAD+ oxidoreductase (A-specific), EC 1.3.1.0
   NADH + H+ + 10-methyl-trans-dodec-2-enoyl-ACP → NAD + 10-methyl-dodecanoyl-ACP  (cytosol)
   Genes: FNEF8-bin_7_CDS_3132

170. 10-methyl-dodecanoyl-ACP:malonyl-[acyl-carrier-protein] C-acyltransferase (decarboxylating), EC 2.3.1.0
   H+ + Malonyl-acyl-carrierprotein- + 10-methyl-dodecanoyl-ACP → CO2 + ACP + 12-methyl-3-oxo-tetra-decanoyl-ACP  (cytosol)
   Genes: FNEF8-bin_7_CDS_3025

171. 12-methyl-3-oxo-tetra-decanoyl-ACP:NADP+ oxidoreductase, EC 1.1.1.0
   NADPH + H+ + 12-methyl-3-oxo-tetra-decanoyl-ACP ⇌ NADP + 12-methyl-3-hydroxy-tetra-decanoyl-ACP  (cytosol)
   Genes: FNEF8-bin_7_CDS_3980 or FNEF8-bin_7_CDS_2611 or FNEF8-bin_7_CDS_2691 or FNEF8-bin_7_CDS_2454 or FNEF8-bin_7_CDS_3064 or FNEF8-bin_7_CDS_3131

172. isoheptadecanoyl-lipoteichoic acid synthesis (n=24), linked, N-acetylglucosamine substituted, EC 2.7.8.-
   24 UDP-N-acetylglucosamine + Isoheptadecanoyllipoteichoic acid (n=24), linked, unsubstituted ⇌ 24 UDP + Isoheptadecanoyllipoteichoic acid (n=24), linked, N-acetyl-D-glucosamine  (cytosol)
   Genes: FNEF8-bin_7_CDS_3981 or FNEF8-bin_7_CDS_2609 or FNEF8-bin_7_CDS_2068

173. FACOAL140(ISO), EC 6.2.1.3
   ATP + CoA + fa1 → PPi + AMP + fa1coa  (cytosol)
   Genes: FNEF8-bin_7_CDS_3440 or FNEF8-bin_7_CDS_3272 or FNEF8-bin_7_CDS_2725

174. 1-octadecanoyl-sn-glycerol 3-phosphate O-acyltransferase (n-C18:0), EC 2.3.1.51
   H+ + Octadecanoyl-ACP + 1-octadecanoyl-sn-glycerol 3-phosphate → ACP + 1,2-dioctadecanoyl-sn-glycerol 3-phosphate  (cytosol)
   Genes: FNEF8-bin_7_CDS_2181 or FNEF8-bin_7_CDS_2740 or FNEF8-bin_7_CDS_3275 or FNEF8-bin_7_CDS_2729

175. 1-hexadec-7-enoyl-sn-glycerol 3-phosphate O-acyltransferase (n-C16:1), EC 2.3.1.51
   Hexadecenoyl-ACP + 1-hexadec-9-enoyl-sn-glycerol 3-phosphate → ACP + 1,2-dihexadec-9-enoyl-sn-glycerol 3-phosphate  (cytosol)
   Genes: FNEF8-bin_7_CDS_2181 or FNEF8-bin_7_CDS_2729 or FNEF8-bin_7_CDS_2740 or FNEF8-bin_7_CDS_3275

176. CDP-diacylglycerol synthetase (n-C16:1), EC 2.7.7.41
   CTP + 1,2-dihexadec-9-enoyl-sn-glycerol 3-phosphate ⇌ PPi + H+ + CDP-1,2-dihexadec-9-enoylglycerol  (cytosol)
   Genes: FNEF8-bin_7_CDS_2640

177. Phosphatidylglycerol synthase (n-C16:1), EC 2.7.8.5
   Glycerol-3-phosphate + CDP-1,2-dihexadec-9-enoylglycerol ⇌ CMP + Phosphatidylglycerophosphate dihexadec-9-enoyl  (cytosol)
   Genes: FNEF8-bin_7_CDS_3389 or FNEF8-bin_7_CDS_2252 or FNEF8-bin_7_CDS_3162

178. 9-methyl-trans-dec-2-enoyl-ACP:NAD+ oxidoreductase (A-specific), EC 1.3.1.0
   NADH + H+ + 9-methyl-trans-dec-2-enoyl-ACP → NAD + 9-methyl-decanoyl-ACP  (cytosol)
   Genes: FNEF8-bin_7_CDS_3132

179. 9-methyl-decanoyl-ACP:malonyl-[acyl-carrier-protein] C-acyltransferase (decarboxylating), EC 2.3.1.0
   H+ + Malonyl-acyl-carrierprotein- + 9-methyl-decanoyl-ACP → CO2 + ACP + 11-methyl-3-oxo-dodecanoyl-ACP  (cytosol)
   Genes: FNEF8-bin_7_CDS_3025

180. 11-methyl-3-oxo-dodecanoyl-ACP:NADP+ oxidoreductase, EC 1.1.1.0
   NADPH + H+ + 11-methyl-3-oxo-dodecanoyl-ACP ⇌ NADP + 11-methyl-3-hydroxy-dodecanoyl-ACP  (cytosol)
   Genes: FNEF8-bin_7_CDS_3131 or FNEF8-bin_7_CDS_3064 or FNEF8-bin_7_CDS_2611 or FNEF8-bin_7_CDS_3980 or FNEF8-bin_7_CDS_2454 or FNEF8-bin_7_CDS_2691

181. PPTT, EC 2.5.1.-, 2.5.1.33
   Isopentenyldiphosphate + pendp → PPi + H+ + all-trans-Hexaprenyl diphosphate  (cytosol)
   Genes: FNEF8-bin_7_CDS_3514 or FNEF8-bin_7_CDS_3673

182. trans-hexaprenyltranstransferase, EC 2.5.1.-, 2.5.1.30
   Isopentenyldiphosphate + all-trans-Hexaprenyl diphosphate → PPi + H+ + all-trans-Heptaprenyl diphosphate  (cytosol)
   Genes: FNEF8-bin_7_CDS_3673 or FNEF8-bin_7_CDS_3514

183. rxn12008, EC 2.5.1.-
   Isopentenyldiphosphate + all-trans-Heptaprenyl diphosphate → PPi + H+ + Farnesylfarnesylgeraniol  (cytosol)
   Genes: FNEF8-bin_7_CDS_3673 or FNEF8-bin_7_CDS_3514

184. E octaprenyl diphosphate isopentenyl diphosphate octaprenyltranstransferase, EC 2.5.1.-, 2.5.1.84, 2.5.1.85
   Isopentenyldiphosphate + Farnesylfarnesylgeraniol → PPi + H+ + Solanesyl diphosphate  (cytosol)
   Genes: FNEF8-bin_7_CDS_3514 or FNEF8-bin_7_CDS_3673

185. 4-methyl-trans-pent-2-enoyl-ACP:NAD+ oxidoreductase (A-specific), EC 1.3.1.0
   NADH + H+ + 4-methyl-trans-pent-2-enoyl-ACP → NAD + 4-methyl-pentanoyl-ACP  (cytosol)
   Genes: FNEF8-bin_7_CDS_3132

186. 4-methyl-pentanoyl-ACP:malonyl-[acyl-carrier-protein] C-acyltransferase (decarboxylating), EC 2.3.1.0
   H+ + Malonyl-acyl-carrierprotein- + 4-methyl-pentanoyl-ACP → CO2 + ACP + 6-methyl-3-oxo-heptanoyl-ACP  (cytosol)
   Genes: FNEF8-bin_7_CDS_3025

187. 6-methyl-3-oxo-heptanoyl-ACP:NADP+ oxidoreductase, EC 1.1.1.0
   NADPH + H+ + 6-methyl-3-oxo-heptanoyl-ACP ⇌ NADP + 6-methyl-3-hydroxy-heptanoyl-ACP  (cytosol)
   Genes: FNEF8-bin_7_CDS_3064 or FNEF8-bin_7_CDS_3980 or FNEF8-bin_7_CDS_2611 or FNEF8-bin_7_CDS_2454 or FNEF8-bin_7_CDS_2691 or FNEF8-bin_7_CDS_3131

188. 12-methyl-trans-tridec-2-enoyl-ACP:NAD+ oxidoreductase (A-specific), EC 1.3.1.0
   NADH + H+ + 12-methyl-trans-tridec-2-enoyl-ACP → NAD + 12-methyl-tridecanoyl-ACP  (cytosol)
   Genes: FNEF8-bin_7_CDS_3132

189. 12-methyl-tridecanoyl-ACP:malonyl-[acyl-carrier-protein] C-acyltransferase (decarboxylating), EC 2.3.1.0
   H+ + Malonyl-acyl-carrierprotein- + 12-methyl-tridecanoyl-ACP → CO2 + ACP + 14-methyl-3-oxo-pentadecanoyl-ACP  (cytosol)
   Genes: FNEF8-bin_7_CDS_3025

190. 14-methyl-3-oxo-pentadecanoyl-ACP:NADP+ oxidoreductase, EC 1.1.1.0
   NADPH + H+ + 14-methyl-3-oxo-pentadecanoyl-ACP ⇌ NADP + 14-methyl-3-hydroxy-pentadecanoyl-ACP  (cytosol)
   Genes: FNEF8-bin_7_CDS_3131 or FNEF8-bin_7_CDS_3980 or FNEF8-bin_7_CDS_2611 or FNEF8-bin_7_CDS_2454 or FNEF8-bin_7_CDS_2691 or FNEF8-bin_7_CDS_3064

191. [Protein]-L-serine epimerase, EC 5.1.1.16
   Protein serine ⇌ [Protein]-D-serine  (cytosol)
   Genes: FNEF8-bin_7_CDS_2835

192. FACOAL170(ISO), EC 6.2.1.3
   ATP + CoA + fa11 → PPi + AMP + fa11coa  (cytosol)
   Genes: FNEF8-bin_7_CDS_2725 or FNEF8-bin_7_CDS_3272 or FNEF8-bin_7_CDS_3440

193. cyclic 2,3-diphosphoglycerate synthase, EC 4.6.1.-
   ATP + DPG ⇌ ADP + Phosphate + H+ + cDPG  (cytosol)
   Genes: FNEF8-bin_7_CDS_2503

194. 4-Aminobenzoate carboxy-lyase, EC 4.1.1.24
   H+ + ABEE ⇌ CO2 + Aniline  (cytosol)
   Genes: FNEF8-bin_7_CDS_2173 or FNEF8-bin_7_CDS_2752

195. 2-Aminobenzoate carboxy-lyase, EC 4.1.1.24
   H+ + Anthranilate ⇌ CO2 + Aniline  (cytosol)
   Genes: FNEF8-bin_7_CDS_2173 or FNEF8-bin_7_CDS_2752

196. Acetyl-CoA:chloramphenicol O3-acetyltransferase, EC 2.3.1.28
   Acetyl-CoA + Chloramphenicol ⇌ CoA + Chloramphenicol 3-acetate  (cytosol)
   Genes: FNEF8-bin_7_CDS_2505

197. 14-methyl-trans-hexa-dec-2-enoyl-ACP:NAD+ oxidoreductase (A-specific), EC 1.3.1.0
   NADH + H+ + 14-methyl-trans-hexa-dec-2-enoyl-ACP → NAD + 14-methyl-hexa-decanoyl-ACP  (cytosol)
   Genes: FNEF8-bin_7_CDS_3132

198. stearoyl-lipoteichoic acid synthesis (n=24), linked, N-acetylglucosamine substituted, EC 2.7.8.-
   24 UDP-N-acetylglucosamine + Stearoyllipoteichoic acid (n=24), linked, unsubstituted ⇌ 24 UDP + Stearoyllipoteichoic acid (n=24), linked, N-acetyl-D-glucosamine  (cytosol)
   Genes: FNEF8-bin_7_CDS_3981 or FNEF8-bin_7_CDS_2068 or FNEF8-bin_7_CDS_2609

199. FACOAL150(ISO), EC 6.2.1.3
   ATP + CoA + fa3 → PPi + AMP + fa3coa  (cytosol)
   Genes: FNEF8-bin_7_CDS_2725 or FNEF8-bin_7_CDS_3440 or FNEF8-bin_7_CDS_3272

200. CoA glutathione NADP oxidoreductase disulfide forming, EC 1.8.1.10
   NADP + CoA + GSH ⇌ NADPH + CoA-glutathione  (cytosol)
   Genes: FNEF8-bin_7_CDS_369

201. Dihydrolipoamide:NAD+ oxidoreductase, EC 1.8.1.4
   NAD + Dihydrolipoamide ⇌ NADH + H+ + Lipoamide  (cytosol)
   Genes: FNEF8-bin_7_CDS_3664

202. isohexadecanoyl-lipoteichoic acid synthesis (n=24), linked, N-acetylglucosamine substituted, EC 2.7.8.-
   24 UDP-N-acetylglucosamine + Isohexadecanoyllipoteichoic acid (n=24), linked, unsubstituted ⇌ 24 UDP + Isohexadecanoyllipoteichoic acid (n=24), linked, N-acetyl-D-glucosamine  (cytosol)
   Genes: FNEF8-bin_7_CDS_2068 or FNEF8-bin_7_CDS_2609 or FNEF8-bin_7_CDS_3981

203. 4-methyl-trans-hex-2-enoyl-ACP:NAD+ oxidoreductase (A-specific), EC 1.3.1.0
   NADH + H+ + 4-methyl-trans-hex-2-enoyl-ACP → NAD + 4-methyl-hexanoyl-ACP  (cytosol)
   Genes: FNEF8-bin_7_CDS_3132

204. 4-methyl-hexanoyl-ACP:malonyl-[acyl-carrier-protein] C-acyltransferase (decarboxylating), EC 2.3.1.0
   H+ + Malonyl-acyl-carrierprotein- + 4-methyl-hexanoyl-ACP → CO2 + ACP + 6-methyl-3-oxo-octanoyl-ACP  (cytosol)
   Genes: FNEF8-bin_7_CDS_3025

205. 6-methyl-3-oxo-octanoyl-ACP:NADP+ oxidoreductase, EC 1.1.1.0
   NADPH + H+ + 6-methyl-3-oxo-octanoyl-ACP ⇌ NADP + 6-methyl-3-hydroxy-octanoyl-ACP  (cytosol)
   Genes: FNEF8-bin_7_CDS_3980 or FNEF8-bin_7_CDS_2611 or FNEF8-bin_7_CDS_2691 or FNEF8-bin_7_CDS_2454 or FNEF8-bin_7_CDS_3064 or FNEF8-bin_7_CDS_3131

206. 8-methyl-trans-non-2-enoyl-ACP:NAD+ oxidoreductase (A-specific), EC 1.3.1.0
   NADH + H+ + 8-methyl-trans-non-2-enoyl-ACP → NAD + 8-methyl-nonanoyl-ACP  (cytosol)
   Genes: FNEF8-bin_7_CDS_3132

207. 8-methyl-nonanoyl-ACP:malonyl-[acyl-carrier-protein] C-acyltransferase (decarboxylating), EC 2.3.1.0
   H+ + Malonyl-acyl-carrierprotein- + 8-methyl-nonanoyl-ACP → CO2 + ACP + 10-methyl-3-oxo-undecanoyl-ACP  (cytosol)
   Genes: FNEF8-bin_7_CDS_3025

208. 10-methyl-3-oxo-undecanoyl-ACP:NADP+ oxidoreductase, EC 1.1.1.0
   NADPH + H+ + 10-methyl-3-oxo-undecanoyl-ACP ⇌ NADP + 10-methyl-3-hydroxy-undecanoyl-ACP  (cytosol)
   Genes: FNEF8-bin_7_CDS_2691 or FNEF8-bin_7_CDS_2454 or FNEF8-bin_7_CDS_3980 or FNEF8-bin_7_CDS_2611 or FNEF8-bin_7_CDS_3064 or FNEF8-bin_7_CDS_3131

209. Undecaprenyl-diphospho-N-acetylmuramoyl-(N-acetylglucosamine)-, EC 6.3.1.2
   ATP + NH3 + Undecaprenyl-diphospho-N-acetylmuramoyl--N-acetylglucosamine-L-ala-D-glu-meso-2-6-diaminopimeloyl-D-ala-D-ala → ADP + Phosphate + H+ + Undecaprenyl-diphospho-N-acetylmuramoyl-(N-acetylglucosamine)-L-alanyl-D-glutaminyl-meso-2,6-diaminopimeloyl-D-alanyl-D-alanine  (cytosol)
   Genes: FNEF8-bin_7_CDS_2744 or FNEF8-bin_7_CDS_2177

210. Peptidoglycan subunit synthesis
   Undecaprenyl-diphospho-N-acetylmuramoyl--N-acetylglucosamine-L-ala-D-glu-meso-2-6-diaminopimeloyl-D-ala-D-ala + Peptidoglycan polymer (n-1 subunits) ⇌ Bactoprenyl diphosphate + Peptidoglycan polymer (n subunits)  (cytosol)
   Genes: FNEF8-bin_7_CDS_2882

211. adenylate kinase (Inorganic triphosphate)
   AMP + Triphosphate ⇌ ADP + PPi  (cytosol)
   Genes: FNEF8-bin_7_CDS_2530

212. S Adenosyl L methionine unsaturated phospholipid methyltransferase methenylating, EC 2.1.1.16
   S-Adenosyl-L-methionine + Phospholipid olefinic fatty acid ⇌ S-Adenosyl-homocysteine + H+ + Phospholipid methylene fatty acid  (cytosol)
   Genes: FNEF8-bin_7_CDS_3513 or FNEF8-bin_7_CDS_3672

213. myristoyl-lipoteichoic acid synthesis (n=24), linked, N-acetylglucosamine substituted, EC 2.7.8.-
   24 UDP-N-acetylglucosamine + Myristoyllipoteichoic acid (n=24), linked, unsubstituted ⇌ 24 UDP + Myristoyllipoteichoic acid (n=24), linked, N-acetyl-D-glucosamine  (cytosol)
   Genes: FNEF8-bin_7_CDS_2609 or FNEF8-bin_7_CDS_2068 or FNEF8-bin_7_CDS_3981

214. Cystathionine L-homocysteine-lyase (deaminating), EC 4.4.1.8
   H2O + Cystathionine → NH3 + Pyruvate + Homocysteine  (cytosol)
   Genes: FNEF8-bin_7_CDS_3736 or FNEF8-bin_7_CDS_3752

215. trans-Octodec-2-enoyl-ACP:NAD+ oxidoreductase (A-specific), EC 1.3.1.0
   NADH + H+ + trans-Octodec-2-enoyl-ACP → NAD + Octodecanoyl-ACP  (cytosol)
   Genes: FNEF8-bin_7_CDS_3132

216. isotetradecanoyl-lipoteichoic acid synthesis (n=24), linked, N-acetylglucosamine substituted, EC 2.7.8.-
   24 UDP-N-acetylglucosamine + Isotetradecanoyllipoteichoic acid (n=24), linked, unsubstituted ⇌ 24 UDP + Isotetradecanoyllipoteichoic acid (n=24), linked, N-acetyl-D-glucosamine  (cytosol)
   Genes: FNEF8-bin_7_CDS_2609 or FNEF8-bin_7_CDS_2068 or FNEF8-bin_7_CDS_3981

217. fatty-acid--CoA ligase (octadecenoate)
   ATP + CoA + octadecenoate → PPi + AMP + Octadecenoyl-CoA  (cytosol)
   Genes: FNEF8-bin_7_CDS_3272 or FNEF8-bin_7_CDS_3440 or FNEF8-bin_7_CDS_2725

218. 5-methyl-trans-hex-2-enoyl-ACP:NAD+ oxidoreductase (A-specific), EC 1.3.1.0
   NADH + H+ + 5-methyl-trans-hex-2-enoyl-ACP → NAD + 5-methyl-hexanoyl-ACP  (cytosol)
   Genes: FNEF8-bin_7_CDS_3132

219. 5-methyl-hexanoyl-ACP:malonyl-[acyl-carrier-protein] C-acyltransferase (decarboxylating), EC 2.3.1.0
   H+ + Malonyl-acyl-carrierprotein- + 5-methyl-hexanoyl-ACP → CO2 + ACP + 7-methyl-3-oxo-octanoyl-ACP  (cytosol)
   Genes: FNEF8-bin_7_CDS_3025

220. 7-methyl-3-oxo-octanoyl-ACP:NADP+ oxidoreductase, EC 1.1.1.0
   NADPH + H+ + 7-methyl-3-oxo-octanoyl-ACP ⇌ NADP + 7-methyl-3-hydroxy-octanoyl-ACP  (cytosol)
   Genes: FNEF8-bin_7_CDS_3980 or FNEF8-bin_7_CDS_2611 or FNEF8-bin_7_CDS_2691 or FNEF8-bin_7_CDS_2454 or FNEF8-bin_7_CDS_3064 or FNEF8-bin_7_CDS_3131

221. palmitoyl-1-acylglycerol-3-phosphate O-acyltransferase, EC 2.3.1.51
   Palmitoyl-CoA + 1-hexadecanoyl-sn-glycerol 3-phosphate → CoA + 1,2-dihexadecanoyl-sn-glycerol 3-phosphate  (cytosol)
   Genes: FNEF8-bin_7_CDS_2729 or FNEF8-bin_7_CDS_2740 or FNEF8-bin_7_CDS_3275 or FNEF8-bin_7_CDS_2181

222. O3 acetyl L serine thiosulfate 2 amino 2 carboxyethyltransferase reducing L cysteine forming, EC 2.5.1.47, 2.5.1.49
   H2S2O3 + O-Acetyl-L-serine + trdrd → Acetate + H+ + Sulfite + L-Cysteine + trdox  (cytosol)
   Genes: FNEF8-bin_7_CDS_2624 or FNEF8-bin_7_CDS_3534 or FNEF8-bin_7_CDS_3333 or FNEF8-bin_7_CDS_3870 or FNEF8-bin_7_CDS_3764

223. peptide-methionine:thioredoxin-disulfide S-oxidoreductase, EC 1.8.4.12
   H2O + trdox + Peptide-L-methionine ⇌ trdrd + Peptide-L-methionine (R)-S-oxide  (cytosol)
   Genes: FNEF8-bin_7_CDS_2847 or FNEF8-bin_7_CDS_2804 or FNEF8-bin_7_CDS_3449

224. hydrogen peroxide reductase (thioredoxin), EC 1.11.1.-
   H2O2 + trdrd → 2 H2O + trdox  (cytosol)
   Genes: FNEF8-bin_7_CDS_3974 or FNEF8-bin_7_CDS_2874 or FNEF8-bin_7_CDS_2399 or FNEF8-bin_7_CDS_2620

225. NADH dehydrogenase (menaquinone-8 & 0 protons), EC 1.6.5.3
   NADH + H+ + Menaquinone 8 → NAD + Menaquinol 8  (cytosol)
   Genes: FNEF8-bin_7_CDS_3288 or FNEF8-bin_7_CDS_2747

226. fumarate reductase, EC 1.3.99.1
   Fumarate + Menaquinol 8 ⇌ Succinate + Menaquinone 8  (cytosol)
   Genes: FNEF8-bin_7_CDS_2270 or (FNEF8-bin_7_CDS_2270 and FNEF8-bin_7_CDS_2271)

227. fumarate reductase, EC 1.3.99.1
   Fumarate + 2-Demethylmenaquinol 8 ⇌ Succinate + 2-Demethylmenaquinone 8  (cytosol)
   Genes: FNEF8-bin_7_CDS_2270 or (FNEF8-bin_7_CDS_2270 and FNEF8-bin_7_CDS_2271)

228. quinone_reductase, EC 1.6.5.2, 1.6.5.3
   NADH + H+ + 2-Demethylmenaquinone 8 → NAD + 2-Demethylmenaquinol 8  (cytosol)
   Genes: FNEF8-bin_7_CDS_2747 or FNEF8-bin_7_CDS_3288

229. dihydroorotic acid (menaquinone-8), EC 1.3.3.1
   S-Dihydroorotate + Menaquinone 8 → Orotate + Menaquinol 8  (cytosol)
   Genes: FNEF8-bin_7_CDS_2054 and FNEF8-bin_7_CDS_2055

230. L-Lactate dehydrogenase (menaquinone), EC 1.1.2.3
   L-Lactate + Menaquinone 8 → Pyruvate + Menaquinol 8  (cytosol)
   Genes: FNEF8-bin_7_CDS_2452